Ubiquinone and other terpenoid-quinone biosynthesis in Enterococcus faecalis WH571
Subsystem of AGORA2 Enterococcus faecalis WH571, a genome-scale metabolic model of Enterococcus faecalis WH571, version 2.01. It holds 24 reactions and 10 genes.

1. Chorismate pyruvate lyase, EC 4.1.3.40
   chorismate → 4-hydroxybenzoate + Pyruvate  (cytosol)
   MetaNetX MNXR1161

2. Hydroxybenzoate octaprenyltransferase, EC 2.5.1.39
   4-hydroxybenzoate + all-trans-Octaprenyl diphosphate → 3-Octaprenyl-4-hydroxybenzoate + Diphosphate  (cytosol)
   MetaNetX MNXR55621

3. Octaprenyl-hydroxybenzoate decarboxylase, EC 4.1.1.-
   3-Octaprenyl-4-hydroxybenzoate + H+ → 2-Octaprenylphenol + CO2  (cytosol)
   MetaNetX MNXR3978

4. 2-Octaprenylphenol hydroxylase (anaerobic)
   2-Octaprenylphenol + 2 ATP + 3 H2O + NAD+ → 2-Octaprenyl-6-hydroxyphenol + 2 ADP + 3 H+ + NADH + 2 phosphate  (cytosol)
   MetaNetX MNXR3981

5. 2-octaprenyl-6-hydroxyphenol methylase, EC 2.1.1.222, 2.1.1.64
   2-Octaprenyl-6-hydroxyphenol + S-Adenosyl-L-methionine → 2-Octaprenyl-6-methoxyphenol + S-Adenosyl-L-homocysteine + H+  (cytosol)
   MetaNetX MNXR3953

6. 2-octaprenyl-6-methoxyphenol hydroxylase (anaerobic), EC 1.14.13.-
   2-Octaprenyl-6-methoxyphenol + 2 ATP + 3 H2O + NAD+ → 2-Octaprenyl-6-methoxy-1,4-benzoquinol + 2 ADP + 3 H+ + NADH + 2 phosphate  (cytosol)

7. 2-Octaprenyl-6-methoxy-benzoquinol methylase, EC 2.1.1.201
   2-Octaprenyl-6-methoxy-1,4-benzoquinol + S-Adenosyl-L-methionine → 2-Octaprenyl-3-methyl-6-methoxy- 1,4-benzoquinol + S-Adenosyl-L-homocysteine + H+  (cytosol)
   MetaNetX MNXR69584

8. 2-Octaprenyl-3-methyl-6-methoxy-1,4-benzoquinol hydroxylase (anaerobic), EC 1.14.13.-
   2-Octaprenyl-3-methyl-6-methoxy- 1,4-benzoquinol + 2 ATP + 3 H2O + NAD+ → 2-Octaprenyl-3-methyl-5-hydroxy-6-methoxy-1,4-benzoquinol + 2 ADP + 3 H+ + NADH + 2 phosphate  (cytosol)
   MetaNetX MNXR69587

9. 3-Dimethylubiquinonol 3-methyltransferase, EC 2.1.1.64
   2-Octaprenyl-3-methyl-5-hydroxy-6-methoxy-1,4-benzoquinol + S-Adenosyl-L-methionine → S-Adenosyl-L-homocysteine + H+ + Ubiquinol-8  (cytosol)
   MetaNetX MNXR1632

10. S-adenosylmethione,2-demthylmenaquinone methyltransferase (menaquinone 7)
   S-Adenosyl-L-homocysteine + Menaquinol 7 + NADP+ → 2-Demethylmenaquinone 7 + S-Adenosyl-L-methionine + NADPH  (cytosol)
   MetaNetX MNXR93929

11. 1,4-dihydroxy-2-naphthoate polyprenyltransferase, EC 2.5.1.74
   2-Demethylmenaquinone 7 + CO2 + NADH + Diphosphate → 1,4-Dihydroxy-2-naphthoate + all-trans-Heptaprenyl diphosphate + NAD+  (cytosol)
   MetaNetX MNXR79883

12. 1,4-dihydroxy-2-naphthoate octaprenyltransferase
   1,4-Dihydroxy-2-naphthoate + all-trans-Octaprenyl diphosphate → 2-Demethylmenaquinone 8 + CO2 + H+ + Diphosphate  (cytosol)
   Genes: 1158631.3.1973.peg or 1158631.3.3105.peg

13. S-adenosylmethione:2-demthylmenaquinone methyltransferase (menaquinone 8)
   2-Demethylmenaquinone 8 + S-Adenosyl-L-methionine ⇌ S-Adenosyl-L-homocysteine + H+ + Menaquinone 8  (cytosol)
   MetaNetX MNXR68360

14. 1,4-dihydroxy-2-naphthoate octaprenyltransferase, EC 2.5.1.74
   1,4-Dihydroxy-2-naphthoate + H+ + all-trans-Octaprenyl diphosphate → 2-Demethylmenaquinol 8 + CO2 + Diphosphate  (cytosol)
   MetaNetX MNXR55224

15. S-adenosylmethione:2-demthylmenaquinole methyltransferase (menaquinone 8), EC 2.1.1.163
   2-Demethylmenaquinol 8 + S-Adenosyl-L-methionine → S-Adenosyl-L-homocysteine + H+ + Menaquinol 8  (cytosol)
   MetaNetX MNXR710

16. 2 succinyl 6 hydroxy 2 4 cyclohexadiene 1 carboxylate synthase, EC 4.2.99.20, 2.2.1.9
   2-Oxoglutarate + H+ + Isochorismate ⇌ 2-Succinyl-6-hydroxy-2,4-cyclohexadiene-1-carboxylate + CO2 + Pyruvate  (cytosol)
   MetaNetX MNXR27537

17. O-succinylbenzoate-CoA synthase, EC 4.2.1.-
   2-Succinyl-6-hydroxy-2,4-cyclohexadiene-1-carboxylate → H2O + o-Succinylbenzoate  (cytosol)
   Genes: 1158631.3.440.peg
   MetaNetX MNXR4945

18. o-succinylbenzoate-CoA ligase, EC 6.2.1.26
   ATP + CoA + o-Succinylbenzoate → AMP + Diphosphate + O-Succinylbenzoyl-CoA  (cytosol)
   Genes: 1158631.3.436.peg
   MetaNetX MNXR4944

19. 1,4-dihydroxy-2-naphthoyl-CoA synthase
   H+ + O-Succinylbenzoyl-CoA → 1,4-Dihydroxy-2-naphthoyl-CoA + H2O  (cytosol)
   Genes: UE1_RS08640

20. 1,4-dihydroxy-2-naphthoyl-CoA hydrolase
   1,4-Dihydroxy-2-naphthoyl-CoA + H2O → CoA + 1,4-Dihydroxy-2-naphthoate + H+  (cytosol)
   Genes: 1158631.3.434.peg

21. naphthoate synthase, EC 4.1.3.36
   O-Succinylbenzoyl-CoA → CoA + 1,4-Dihydroxy-2-naphthoate  (cytosol)
   Genes: 1158631.3.435.peg
   MetaNetX MNXR3857

22. isochorismate synthase, EC 5.4.99.6
   chorismate ⇌ Isochorismate  (cytosol)
   Genes: 1158631.3.437.peg
   MetaNetX MNXR3070

23. 2-succinyl-5-enolpyruvyl-6-hydroxy-3-cyclohexene-1-carboxylic-acid synthase, EC 2.2.1.9
   2-Oxoglutarate + H+ + Isochorismate → 2-Succinyl-5-enolpyruvyl-6-hydroxy-3-cyclohexene-1-carboxylate + CO2  (cytosol)
   Genes: 1158631.3.438.peg
   MetaNetX MNXR57284

24. 2-succinyl-6-hydroxy-2,4-cyclohexadiene-1-carboxylate synthase, EC 4.2.99.20
   2-Succinyl-5-enolpyruvyl-6-hydroxy-3-cyclohexene-1-carboxylate → 2-Succinyl-6-hydroxy-2,4-cyclohexadiene-1-carboxylate + Pyruvate  (cytosol)
   Genes: 1158631.3.439.peg
   MetaNetX MNXR57288